One subsystem of The Consensus Genome-Scale Metabolic Model of Yeast (hongzhonglu/digital_cell_course), a genome-scale metabolic model of Saccharomyces cerevisiae S288C: 29 reactions and 15 genes.

1. acyl-CoA:sterol acyltransferase (oleoyl-CoA:episterol), ER membrane, EC 2.3.1.26
   oleoyl-CoA + episterol ⇌ CoA + episteryl oleate  (endoplasmic reticulum membrane)
   Genes: ARE1 [YCR048W]
   Evidence: PMID 10672016

2. acyl-CoA:sterol acyltransferase (oleoyl-CoA:ergosterol), ER membrane, EC 2.3.1.26
   oleoyl-CoA + ergosterol → CoA + ergosteryl oleate  (endoplasmic reticulum membrane)
   Genes: ARE1 [YCR048W] or ARE2 [YNR019W]
   Evidence: PMID 10672016
   Note: rxnDirection curated (PR #227)

3. acyl-CoA:sterol acyltransferase (oleoyl-CoA:fecosterol), ER membrane, EC 2.3.1.26
   oleoyl-CoA + fecosterol ⇌ CoA + fecosteryl oleate  (endoplasmic reticulum membrane)
   Genes: ARE1 [YCR048W]
   Evidence: PMID 10672016

4. acyl-CoA:sterol acyltransferase (oleoyl-CoA:lanosterol), ER membrane, EC 2.3.1.26
   oleoyl-CoA + lanosterol → CoA + lanosteryl oleate  (endoplasmic reticulum membrane)
   Genes: ARE1 [YCR048W]
   Evidence: PMID 10672016
   Note: rxnDirection curated (PR #227)

5. acyl-CoA:sterol acyltransferase (oleoyl-CoA:zymosterol), ER membrane, EC 2.3.1.26
   oleoyl-CoA + zymosterol ⇌ CoA + zymosteryl oleate  (endoplasmic reticulum membrane)
   Genes: ARE1 [YCR048W]
   Evidence: PMID 10672016

6. acyl-CoA:sterol acyltransferase (palmitoleoyl-CoA:episterol), ER membrane, EC 2.3.1.26
   palmitoleoyl-CoA(4-) + episterol ⇌ CoA + episteryl palmitoleate  (endoplasmic reticulum membrane)
   Genes: ARE1 [YCR048W]
   Evidence: PMID 10672016

7. acyl-CoA:sterol acyltransferase (palmitoleoyl-CoA:ergosterol), ER membrane, EC 2.3.1.26
   palmitoleoyl-CoA(4-) + ergosterol ⇌ CoA + ergosteryl palmitoleate  (endoplasmic reticulum membrane)
   Genes: ARE1 [YCR048W] or ARE2 [YNR019W]
   Evidence: PMID 10672016

8. acyl-CoA:sterol acyltransferase (palmitoleoyl-CoA:fecosterol), ER membrane, EC 2.3.1.26
   palmitoleoyl-CoA(4-) + fecosterol ⇌ CoA + fecosteryl palmitoleate  (endoplasmic reticulum membrane)
   Genes: ARE1 [YCR048W]
   Evidence: PMID 10672016

9. acyl-CoA:sterol acyltransferase (palmitoleoyl-CoA:lanosterol), ER membrane, EC 2.3.1.26
   palmitoleoyl-CoA(4-) + lanosterol ⇌ CoA + lanosteryl palmitoleate  (endoplasmic reticulum membrane)
   Genes: ARE1 [YCR048W]
   Evidence: PMID 10672016

10. acyl-CoA:sterol acyltransferase (palmitoleoyl-CoA:zymosterol), ER membrane, EC 2.3.1.26
   palmitoleoyl-CoA(4-) + zymosterol ⇌ CoA + zymosteryl palmitoleate  (endoplasmic reticulum membrane)
   Genes: ARE1 [YCR048W]
   Evidence: PMID 10672016

11. C-8 sterol isomerase, EC 5.-.-.-
   fecosterol → episterol  (cytoplasm)
   Genes: ERG2 [YMR202W]

12. C-5 sterol desaturase, EC 1.14.19.20
   episterol + H+ + NADPH + oxygen → ergosta-5,7,24(28)-trien-3beta-ol + 2 H2O + NADP(+)  (cytoplasm)
   Genes: ERG3 [YLR056W]

13. C-3 sterol dehydrogenase, EC 1.1.1.170
   NADP(+) + zymosterol intermediate 1c → CO2 + NADPH + zymosterol intermediate 2  (cytoplasm)
   Genes: ERG26 [YGL001C]
   Evidence: PMID 22194828
   Note: model.S(601,210) curated (PR #222)

14. C-3 sterol keto reductase (zymosterol), EC 1.1.1.270
   H+ + NADPH + zymosterol intermediate 2 → NADP(+) + zymosterol  (cytoplasm)
   Genes: ERG27 [YLR100W]

15. cholestenol delta-isomerase, lumped reaction
   oxygen + S-adenosyl-L-methionine + zymosterol → ergosta-5,7,22,24(28)-tetraen-3beta-ol + H+ + 2 H2O + S-adenosyl-L-homocysteine  (cytoplasm)

16. C-s24 sterol reductase, EC 1.3.1.71
   ergosta-5,7,22,24(28)-tetraen-3beta-ol + H+ + NADPH → ergosterol + NADP(+)  (endoplasmic reticulum)
   Genes: ERG4 [YGL012W]

17. lanosterol synthase, EC 5.4.99.7
   (S)-2,3-epoxysqualene → lanosterol  (cytoplasm)
   Genes: ERG7 [YHR072W]

18. cytochrome P450 lanosterol 14-alpha-demethylase (NADP), EC 1.14.13.70, 1.6.2.4
   2 H+ + lanosterol + 3 NADPH + 3 oxygen → 4,4-dimethyl-5alpha-cholesta-8,14,24-trien-3beta-ol + formate + 4 H2O + 3 NADP(+)  (cytoplasm)
   Genes: ERG11 [YHR007C] and NCP1 [YHR042W]
   Evidence: PMID 10622712

19. C-14 sterol reductase, EC 1.3.1.70
   4,4-dimethyl-5alpha-cholesta-8,14,24-trien-3beta-ol + H+ + NADPH → 14-demethyllanosterol + NADP(+)  (cytoplasm)
   Genes: ERG24 [YNL280C]

20. C-4 sterol methyl oxidase (4,4-dimethylzymosterol), EC 1.14.13.72
   14-demethyllanosterol [cytoplasm] + 5 H+ [cytoplasm] + 3 oxygen [cytoplasm] + 6 Ferrocytochrome b5 [endoplasmic reticulum membrane] → 4beta-methylzymosterol-4alpha-carboxylic acid [cytoplasm] + 4 H2O [cytoplasm] + 6 Ferricytochrome b5 [endoplasmic reticulum membrane]
   Genes: ERG25 [YGR060W]
   Note: model.S(601,217) curated (PR #222)

21. C-3 sterol dehydrogenase (4-methylzymosterol), EC 1.1.1.170
   4beta-methylzymosterol-4alpha-carboxylic acid + NAD → 3-dehydro-4-methylzymosterol + CO2 + NADH  (cytoplasm)
   Genes: ERG26 [YGL001C]
   Note: model.S(601,211) curated (PR #222)

22. C-3 sterol keto reductase (4-methylzymosterol), EC 1.1.1.270
   3-dehydro-4-methylzymosterol + H+ + NADPH → 4alpha-methylzymosterol + NADP(+)  (cytoplasm)
   Genes: ERG27 [YLR100W]

23. C-4 methyl sterol oxidase, EC 1.14.13.72
   4alpha-methylzymosterol + H+ + NADPH + oxygen → H2O + NADP(+) + zymosterol intermediate 1a  (cytoplasm)
   Genes: ERG25 [YGR060W]

24. C-4 methyl sterol oxidase, EC 1.14.13.72
   H+ + NADPH + oxygen + zymosterol intermediate 1a → 2 H2O + NADP(+) + zymosterol intermediate 1b  (cytoplasm)
   Genes: ERG25 [YGR060W]

25. C-4 methyl sterol oxidase, EC 1.14.13.72
   NADPH + oxygen + zymosterol intermediate 1b → H2O + NADP(+) + zymosterol intermediate 1c  (cytoplasm)
   Genes: ERG25 [YGR060W]
   Evidence: PMID 22194828
   Note: model.S(601,216) curated (PR #222)

26. squalene epoxidase (NADP), EC 1.14.14.17
   H+ + NADPH + oxygen + squalene → (S)-2,3-epoxysqualene + H2O + NADP(+)  (endoplasmic reticulum)
   Genes: ERG1 [YGR175C]
   Evidence: PMID 10622712

27. squalene synthase, EC 2.5.1.21
   2 farnesyl diphosphate + H+ + NADPH → 2 diphosphate + NADP(+) + squalene  (cytoplasm)
   Genes: ERG9 [YHR190W]

28. zymosteryl ester hydrolase (16:1), cell envelope, EC 3.1.1.13
   H2O + zymosteryl palmitoleate → H+ + zymosterol + palmitoleate  (cell envelope)
   Genes: YEH2 [YLR020C]
   Evidence: PMID 15632184

29. zymosteryl ester hydrolase (18:1), cell envelope, EC 3.1.1.13
   H2O + zymosteryl oleate → H+ + zymosterol + oleate  (cell envelope)
   Genes: YEH2 [YLR020C]
   Evidence: PMID 15632184

Genes: ARE1, ARE2, ERG24, ERG26, ERG27, ERG25, ERG3, ERG2, ERG4, ERG11, NCP1, ERG7, ERG1, ERG9, YEH2

Subsystem: Steroid biosynthesis